Pathway: Nucleotide metabolism - Streptomyces chartreusis
KEGG pathway scha01232
Organism: Streptomyces chartreusis (Prokaryotes > Bacteria > Actinomycetota > Streptomyces)
The steps and any description are KEGG's general ones. This genome's genes are matched to them by orthology.
Class: Pathway map

## Deoxyribonucleotide biosynthesis, ADP/GDP/CDP/UDP => dATP/dGTP/dCTP/dUTP (module M00053, complete in this genome)
1. ADP => dADP. dADP + Thioredoxin disulfide + H2O <=> Thioredoxin + ADP (R02017, EC 1.17.4.1). Catalysed by ribonucleoside-diphosphate reductase alpha chain: CP983_11525, CP983_14545; ribonucleoside-diphosphate reductase beta chain: CP983_14550.
2. dADP <=> dATP. ATP + dADP <=> ADP + dATP (R01137, EC 2.7.4.6). Catalysed by nucleoside-diphosphate kinase: CP983_28520.
3. New starting compound: GDP => dGDP. dGDP + Thioredoxin disulfide + H2O <=> GDP + Thioredoxin (R02019, EC 1.17.4.1). Catalysed by ribonucleoside-diphosphate reductase alpha chain: CP983_11525, CP983_14545; ribonucleoside-diphosphate reductase beta chain: CP983_14550.
4. dGDP <=> dGTP. ATP + dGDP <=> ADP + dGTP (R01857, EC 2.7.4.6). Catalysed by nucleoside-diphosphate kinase: CP983_28520.
5. New starting compound: CDP => dCDP. dCDP + Thioredoxin disulfide + H2O <=> Thioredoxin + CDP (R02024, EC 1.17.4.1). Catalysed by ribonucleoside-diphosphate reductase alpha chain: CP983_11525, CP983_14545; ribonucleoside-diphosphate reductase beta chain: CP983_14550.
6. dCDP <=> dCTP. ATP + dCDP <=> ADP + dCTP (R02326, EC 2.7.4.6). Catalysed by nucleoside-diphosphate kinase: CP983_28520.
7. New starting compound: UDP <=> dUDP. dUDP + Thioredoxin disulfide + H2O <=> Thioredoxin + UDP (R02018, EC 1.17.4.1). Catalysed by ribonucleoside-diphosphate reductase alpha chain: CP983_11525, CP983_14545; ribonucleoside-diphosphate reductase beta chain: CP983_14550.
8. dUDP <=> dUTP. ATP + dUDP <=> ADP + dUTP (R02331, EC 2.7.4.6). Catalysed by nucleoside-diphosphate kinase: CP983_28520.

## Pyrimidine deoxyribonucleotide biosynthesis, UDP => dTTP (module M00938, complete in this genome)
1. UDP <=> dUDP. Reaction R02018 (CP983_11525, CP983_14545, CP983_14550), as in step 7 of module M00053.
2. dUDP <=> dUTP. Reaction R02331 (CP983_28520), as in step 8 of module M00053.
3. dUTP => dUMP. dUTP + H2O <=> dUMP + Diphosphate (R02100, EC 3.6.1.23). Catalysed by dUTP diphosphatase: CP983_11255.
4. dUMP => dTMP. 5,10-Methylenetetrahydrofolate + dUMP + NADPH + H+ <=> Tetrahydrofolate + dTMP + NADP+ (R06613, EC 2.1.1.148). Catalysed by thymidylate synthase (FAD): CP983_11865.
5. dTMP => dTDP. ATP + dTMP <=> ADP + dTDP (R02094, EC 2.7.4.9). Catalysed by dTMP kinase: CP983_19245.
6. dTDP <=> dTTP. ATP + dTDP <=> ADP + dTTP (R02093, EC 2.7.4.6). Catalysed by nucleoside-diphosphate kinase: CP983_28520.

## Guanine ribonucleotide biosynthesis, IMP => GDP,GTP (module M00050, complete in this genome)
1. IMP => Xanthosine 5'-phosphate. IMP + NAD+ + H2O <=> Xanthosine 5'-phosphate + NADH + H+ (R01130, EC 1.1.1.205). Catalysed by IMP dehydrogenase: CP983_17030, guaB (CP983_17035).
2. Xanthosine 5'-phosphate => GMP. ATP + Xanthosine 5'-phosphate + Ammonia <=> AMP + Diphosphate + GMP (R01230, EC 6.3.5.2). Catalysed by GMP synthase (glutamine-hydrolysing): CP983_16955. Alternatively: ATP + Xanthosine 5'-phosphate + L-Glutamine + H2O <=> AMP + Diphosphate + GMP + L-Glutamate (R01231, EC 6.3.5.2). Catalysed by GMP synthase (glutamine-hydrolysing): CP983_16955.
3. GMP <=> GDP. ATP + GMP <=> ADP + GDP (R00332, EC 2.7.4.8). Catalysed by guanylate kinase: CP983_35800.
4. GDP <=> GTP. ATP + GDP <=> ADP + GTP (R00330, EC 2.7.4.6). Catalysed by nucleoside-diphosphate kinase: CP983_28520.

## Pyrimidine ribonucleotide biosynthesis, UMP => UDP/UTP,CDP/CTP (module M00052, complete in this genome)
1. UMP <=> UDP. ATP + UMP <=> ADP + UDP (R00158, EC 2.7.4.22). Catalysed by uridylate kinase: CP983_12515.
2. UDP <=> UTP. ATP + UDP <=> ADP + UTP (R00156, EC 2.7.4.6). Catalysed by nucleoside-diphosphate kinase: CP983_28520.
3. UTP => CTP. ATP + UTP + Ammonia <=> ADP + Orthophosphate + CTP (R00571, EC 6.3.4.2). Catalysed by CTP synthase: CP983_33935. Alternatively: ATP + UTP + L-Glutamine + H2O <=> ADP + Orthophosphate + CTP + L-Glutamate (R00573, EC 6.3.4.2). Catalysed by CTP synthase: CP983_33935.
4. CTP <=> CDP. ATP + CDP <=> ADP + CTP (R00570, EC 2.7.4.6). Catalysed by nucleoside-diphosphate kinase: CP983_28520.

## Adenine ribonucleotide biosynthesis, IMP => ADP,ATP (module M00049, complete in this genome)
1. IMP => N6-(1,2-Dicarboxyethyl)-AMP. GTP + IMP + L-Aspartate <=> GDP + Orthophosphate + N6-(1,2-Dicarboxyethyl)-AMP (R01135, EC 6.3.4.4). Catalysed by adenylosuccinate synthase: CP983_19945.
2. N6-(1,2-Dicarboxyethyl)-AMP => AMP. N6-(1,2-Dicarboxyethyl)-AMP <=> Fumarate + AMP (R01083, EC 4.3.2.2). Catalysed by adenylosuccinate lyase: CP983_37050.
3. AMP <=> ADP. ATP + AMP <=> 2 ADP (R00127, EC 2.7.4.3). Catalysed by adenylate kinase: CP983_17315.
4. ADP <=> ATP. ATP + NDP <=> ADP + Nucleoside triphosphate (R00331, EC 2.7.4.6). Catalysed by nucleoside-diphosphate kinase: CP983_28520.

## Adenine ribonucleotide degradation, AMP => Urate (module M00958, partly present)
1. AMP => IMP. Reaction R00181. No gene is listed for this step.
2. IMP => Inosine. IMP + H2O <=> Inosine + Orthophosphate (R01126, EC 3.1.3.5). Catalysed by 5'-nucleotidase: CP983_22880; 5'-nucleotidase: CP983_27075.
3. From the substrate of step 1: AMP => Adenosine. AMP + H2O <=> Adenosine + Orthophosphate (R00183, EC 3.1.3.5). Catalysed by 5'-nucleotidase: CP983_22880; 5'-nucleotidase: CP983_27075.
4. Adenosine => Inosine. Adenosine + H2O <=> Inosine + Ammonia (R01560, EC 3.5.4.4). Catalysed by adenosine deaminase: CP983_16205, CP983_17560, CP983_40745; purine-nucleoside/S-methyl-5'-thioadenosine phosphorylase / adenosine deaminase: pgeF (CP983_31895).
5. Inosine <=> Hypoxanthine. Inosine + Orthophosphate <=> Hypoxanthine + alpha-D-Ribose 1-phosphate (R01863, EC 2.4.2.1). Catalysed by purine-nucleoside phosphorylase: CP983_16125; purine-nucleoside/S-methyl-5'-thioadenosine phosphorylase / adenosine deaminase: pgeF.
6. Hypoxanthine => Xanthine. Reaction R01768 or R01769. No gene is listed for this step.
7. Xanthine => Urate. Reaction R02103 or R02107. No gene is listed for this step.

## Guanine ribonucleotide degradation, GMP => Urate (module M00959, partly present)
1. GMP => Guanosine. GMP + H2O <=> Guanosine + Orthophosphate (R01227, EC 3.1.3.5). Catalysed by 5'-nucleotidase: CP983_22880; 5'-nucleotidase: CP983_27075.
2. Guanosine <=> Guanine. Guanosine + Orthophosphate <=> Guanine + alpha-D-Ribose 1-phosphate (R02147, EC 2.4.2.1). Catalysed by purine-nucleoside phosphorylase: CP983_16125; purine-nucleoside/S-methyl-5'-thioadenosine phosphorylase / adenosine deaminase: pgeF.
3. Guanine => Xanthine. Reaction R01676. No gene is listed for this step.
4. Xanthine => Urate. Reaction R02103 or R02107. No gene is listed for this step.

## Further reactions
* Adenine <=> AMP. AMP + Diphosphate <=> Adenine + 5-Phospho-alpha-D-ribose 1-diphosphate (R00190, EC 2.4.2.7). Catalysed by adenine phosphoribosyltransferase: CP983_35625.
* Adenine => Hypoxanthine. Adenine + H2O <=> Hypoxanthine + Ammonia (R01244, EC 3.5.4.2). Catalysed by adenine deaminase: CP983_28990.
* Hypoxanthine => IMP. IMP + Diphosphate <=> Hypoxanthine + 5-Phospho-alpha-D-ribose 1-diphosphate (R01132, EC 2.4.2.8). Catalysed by hypoxanthine phosphoribosyltransferase: hpt (CP983_19040).
* GMP => IMP. IMP + Ammonia + NADP+ <=> GMP + NADPH + H+ (R01134, EC 1.7.1.7). Catalysed by GMP reductase: CP983_35860.
* dGTP => Deoxyguanosine. dGTP + H2O <=> Deoxyguanosine + Triphosphate (R01856, EC 3.1.5.1). Catalysed by dGTPase: CP983_29555.
* dGMP => Deoxyguanosine. dGMP + H2O <=> Deoxyguanosine + Orthophosphate (R01968, EC 3.1.3.5). Catalysed by 5'-nucleotidase: CP983_22880; 5'-nucleotidase: CP983_27075.
* Deoxyguanosine <=> Guanine. Deoxyguanosine + Orthophosphate <=> Guanine + 2-Deoxy-D-ribose 1-phosphate (R01969, EC 2.4.2.1). Catalysed by purine-nucleoside phosphorylase: CP983_16125.
* Guanine => GMP. GMP + Diphosphate <=> Guanine + 5-Phospho-alpha-D-ribose 1-diphosphate (R01229, EC 2.4.2.8). Catalysed by hypoxanthine phosphoribosyltransferase: hpt.
* dGMP <=> dGDP. ATP + dGMP <=> ADP + dGDP (R02090, EC 2.7.4.8). Catalysed by guanylate kinase: CP983_35800.
* Cytosine => Uracil. Cytosine + H2O <=> Uracil + Ammonia (R00974, EC 3.5.4.1). Catalysed by cytosine/creatinine deaminase: CP983_17620; cytosine/creatinine deaminase: CP983_18275.
* Uracil => UMP. UMP + Diphosphate <=> Uracil + 5-Phospho-alpha-D-ribose 1-diphosphate (R00966, EC 2.4.2.9). Catalysed by uracil phosphoribosyltransferase: CP983_22210; pyrimidine operon attenuation protein / uracil phosphoribosyltransferase: pyrR (CP983_35755).
* UMP => Uridine. UMP + H2O <=> Uridine + Orthophosphate (R00963, EC 3.1.3.5). Catalysed by 5'-nucleotidase: CP983_22880; 5'-nucleotidase: CP983_27075.
* Uridine => UMP. ATP + Uridine <=> ADP + UMP (R00964, EC 2.7.1.48). Catalysed by uridine kinase: CP983_16160.
* Uridine => UMP. GTP + Uridine <=> GDP + UMP (R00968, EC 2.7.1.48). Catalysed by uridine kinase: CP983_16160.
* CMP => Cytidine. CMP + H2O <=> Cytidine + Orthophosphate (R00511, EC 3.1.3.5). Catalysed by 5'-nucleotidase: CP983_22880; 5'-nucleotidase: CP983_27075.
* Cytidine => CMP. ATP + Cytidine <=> ADP + CMP (R00513, EC 2.7.1.48). Catalysed by uridine kinase: CP983_16160.
* CMP <=> CDP. ATP + CMP <=> ADP + CDP (R00512, EC 2.7.4.25). Catalysed by CMP/dCMP kinase: CP983_34030.
* Cytidine => CMP. GTP + Cytidine <=> GDP + CMP (R00517, EC 2.7.1.48). Catalysed by uridine kinase: CP983_16160.
* Cytidine => Uridine. Cytidine + H2O <=> Uridine + Ammonia (R01878, EC 3.5.4.5). Catalysed by cytidine deaminase: CP983_16245, CP983_24130.
* dUMP => dUDP. ATP + dUMP <=> ADP + dUDP (R02098, EC 2.7.4.9). Catalysed by dTMP kinase: CP983_19245.
* dUMP => Deoxyuridine. dUMP + H2O <=> Deoxyuridine + Orthophosphate (R02102, EC 3.1.3.5). Catalysed by 5'-nucleotidase: CP983_22880; 5'-nucleotidase: CP983_27075.
* Deoxyuridine => dUMP. ATP + Deoxyuridine <=> ADP + dUMP (R02099, EC 2.7.1.21). Catalysed by thymidine kinase: CP983_11325.
* dCMP => Deoxycytidine. dCMP + H2O <=> Deoxycytidine + Orthophosphate (R01664, EC 3.1.3.5). Catalysed by 5'-nucleotidase: CP983_22880; 5'-nucleotidase: CP983_27075.
* dCMP <=> dCDP. ATP + dCMP <=> ADP + dCDP (R01665, EC 2.7.4.25). Catalysed by CMP/dCMP kinase: CP983_34030.
* Deoxycytidine => Deoxyuridine. Deoxycytidine + H2O <=> Deoxyuridine + Ammonia (R02485, EC 3.5.4.5). Catalysed by cytidine deaminase: CP983_16245, CP983_24130.
* dCTP => dUTP. dCTP + H2O <=> dUTP + Ammonia (R02325, EC 3.5.4.13). Catalysed by dCTP deaminase: CP983_20300.
* dTMP => Thymidine. dTMP + H2O <=> Thymidine + Orthophosphate (R01569, EC 3.1.3.5). Catalysed by 5'-nucleotidase: CP983_22880; 5'-nucleotidase: CP983_27075.
* Thymidine => dTMP. ATP + Thymidine <=> ADP + dTMP (R01567, EC 2.7.1.21). Catalysed by thymidine kinase: CP983_11325.
* Thymidine <=> Thymine. Thymidine + Orthophosphate <=> Thymine + 2-Deoxy-D-ribose 1-phosphate (R01570, EC 2.4.2.4). Catalysed by thymidine phosphorylase: CP983_16240.
* dTTP => dTMP. dTTP + H2O <=> dTMP + Diphosphate (R11323, EC 3.6.1.-). Catalysed by nucleoside triphosphate pyrophosphatase: CP983_16090.
* Adenosine <=> AMP. ATP + Adenosine <=> ADP + AMP (R00185, EC 2.7.1.20). Catalysed by adenosine kinase: CP983_27950, CP983_31485.
* Adenosine <=> Adenine. Adenosine + Orthophosphate <=> Adenine + alpha-D-Ribose 1-phosphate (R01561, EC 2.4.2.1). Catalysed by purine-nucleoside phosphorylase: CP983_16125; purine-nucleoside/S-methyl-5'-thioadenosine phosphorylase / adenosine deaminase: pgeF.
* Xanthine => Xanthosine 5'-phosphate. Xanthosine 5'-phosphate + Diphosphate <=> Xanthine + 5-Phospho-alpha-D-ribose 1-diphosphate (R02142, EC 2.4.2.8). Catalysed by hypoxanthine phosphoribosyltransferase: hpt.
* Xanthosine 5'-phosphate => Xanthosine. Xanthosine 5'-phosphate + H2O <=> Xanthosine + Orthophosphate (R02719, EC 3.1.3.5). Catalysed by 5'-nucleotidase: CP983_22880; 5'-nucleotidase: CP983_27075.
* Xanthosine <=> Xanthine. Xanthosine + Orthophosphate <=> Xanthine + alpha-D-Ribose 1-phosphate (R02297, EC 2.4.2.1). Catalysed by purine-nucleoside phosphorylase: CP983_16125.
* UTP => UMP. UTP + H2O <=> UMP + Diphosphate (R00662, EC 3.6.1.-). Catalysed by nucleoside triphosphate pyrophosphatase: CP983_16090.
* CTP => CMP. CTP + H2O <=> CMP + Diphosphate (R00515, EC 3.6.1.-). Catalysed by nucleoside triphosphate pyrophosphatase: CP983_16090.
* XTP => Xanthosine 5'-phosphate. XTP + H2O <=> Xanthosine 5'-phosphate + Diphosphate (R02720, EC 3.6.1.66). Catalysed by XTP/dITP diphosphohydrolase: rdgB (CP983_26785).
* dIDP <=> dITP. ATP + dIDP <=> ADP + dITP (R03530, EC 2.7.4.6). Catalysed by nucleoside-diphosphate kinase: CP983_28520.
* dITP => 2'-Deoxyinosine 5'-phosphate. dITP + H2O <=> 2'-Deoxyinosine 5'-phosphate + Diphosphate (R03531, EC 3.6.1.66). Catalysed by XTP/dITP diphosphohydrolase: rdgB.
* 2'-Deoxyinosine 5'-phosphate => Deoxyinosine. 2'-Deoxyinosine 5'-phosphate + H2O <=> Deoxyinosine + Orthophosphate (R12958, EC 3.1.3.5). Catalysed by 5'-nucleotidase: CP983_22880; 5'-nucleotidase: CP983_27075.
* Deoxyinosine <=> Hypoxanthine. Deoxyinosine + Orthophosphate <=> Hypoxanthine + 2-Deoxy-D-ribose 1-phosphate (R02748, EC 2.4.2.1). Catalysed by purine-nucleoside phosphorylase: CP983_16125.
* IDP <=> ITP. ATP + IDP <=> ADP + ITP (R00722, EC 2.7.4.6). Catalysed by nucleoside-diphosphate kinase: CP983_28520.
* dAMP <=> dADP. ATP + dAMP <=> ADP + dADP (R01547, EC 2.7.4.3). Catalysed by adenylate kinase: CP983_17315.
* dAMP => Deoxyadenosine. dAMP + H2O <=> Deoxyadenosine + Orthophosphate (R02088, EC 3.1.3.5). Catalysed by 5'-nucleotidase: CP983_22880; 5'-nucleotidase: CP983_27075.
* Deoxyadenosine => Deoxyinosine. Deoxyadenosine + H2O <=> Deoxyinosine + Ammonia (R02556, EC 3.5.4.4). Catalysed by adenosine deaminase: CP983_16205, CP983_17560, CP983_40745.
* Deoxyadenosine <=> Adenine. Deoxyadenosine + Orthophosphate <=> Adenine + 2-Deoxy-D-ribose 1-phosphate (R02557, EC 2.4.2.1). Catalysed by purine-nucleoside phosphorylase: CP983_16125.

## Modules complete in this genome
* Adenine ribonucleotide biosynthesis, IMP => ADP,ATP (M00049)
* Guanine ribonucleotide biosynthesis, IMP => GDP,GTP (M00050)
* Pyrimidine ribonucleotide biosynthesis, UMP => UDP/UTP,CDP/CTP (M00052)
* Deoxyribonucleotide biosynthesis, ADP/GDP/CDP/UDP => dATP/dGTP/dCTP/dUTP (M00053)
* Pyrimidine deoxyribonucleotide biosynthesis, UDP => dTTP (M00938)
